One subsystem of OptFlux repository model iLB1027_lipid, a genome-scale metabolic model of an organism that the file does not name: 3 reactions and 1 gene.
The model file names no subsystems; reactions are grouped by the subsystem or pathway that their identifiers have in BiGG, VMH, KEGG or MetaCyc, so a group may be only a fragment of its pathway.

reaction | equation | compartment | EC | gene rule | PMID
Biotinidase | Biocytin + H2O => L-Lysine + Biotin | cytoplasm | 3.5.1.12 | - | -
Biotinidase, mitochondria | H2O + Biocytin => L-Lysine + Biotin | mitochondrion | 3.5.1.12 | - | -
Biotin-[acetyl-CoA-carboxylase] ligase | ATP + Biotin + H+ => Biotinyl-5-AMP + Diphosphate | mitochondrion | 6.2.1.11, 6.3.4.10, 6.3.4.11 | G_300172 | -

Subsystem: Biotin metabolism